One subsystem of AGORA2 Streptococcus agalactiae CCUG 17336, a genome-scale metabolic model of Streptococcus agalactiae CCUG 17336, version 2.01: 4 reactions and 1 gene.

reaction | equation | compartment | EC | gene rule | PMID
GD1b synthase | CMP-N-acetyl-beta-neuraminate(2-) + ganglioside GM1 <-> CMP + GD1b + proton | cytosol | - | SAG0050_RS115290 | -
GD2 synthase | N-Acetyl-D-galactosaminyl-1,4-beta-N-acetylneuraminyl-2,3-alpha-D- galactosyl-1,4-beta-D-glucosylceramide + CMP-N-acetyl-beta-neuraminate(2-) <-> CMP + GD2 + proton | cytosol | - | SAG0050_RS115290 | -
GQ1 synthase | CMP-N-acetyl-beta-neuraminate(2-) + GT1a <-> CMP + GQ1 + proton | cytosol | - | SAG0050_RS115290 | -
GT1b synthase | CMP-N-acetyl-beta-neuraminate(2-) + N-acetylneuraminosyl-D-galactosyl-N-acetyl-D-galactosaminyl-(N-acetylneuraminosyl)-D-galactosyl-D-glucosylceramide dianion <-> CMP + GT1b + proton | cytosol | - | SAG0050_RS115290 | -

Subsystem: O-glycan degradation